Drug metabolism - cytochrome P450 in Helicobacter pylori J99
Subsystem of 85963.7 (emmamglass/Bacterial_Pathogens_GENRE_Database), a genome-scale metabolic model of Helicobacter pylori J99. It holds 3 reactions and 2 genes.
The model file names no subsystems; reactions are grouped by the subsystem or pathway that their identifiers have in BiGG, VMH, KEGG or MetaCyc, so a group may be only a fragment of its pathway.
Identifiers like mbq:K668_01660 are KEGG genes, often of other species, which seem to stand in for this genome's matching genes.

- 2-Phenyl-1,3-propanediol monocarbamate + NAD ⇌ 3-Carbamoyl-2-phenylpropionaldehyde + NADH + H+ in the cytosol. 2-phenyl-1,3-propanediol monocarbamate:NAD+ oxidoreductase (EC 1.1.1.1), encoded by mbq:K668_01660 or hya:HY04AAS1_1631.
- 4-Hydroxy-5-phenyltetrahydro-1,3-oxazin-2-one + NAD → 5-Phenyl-1,3-oxazinane-2,4-dione + NADH + H+ in the cytosol. 4-hydroxy-5-phenyltetrahydro-1,3-oxazin-2-one:NAD+ oxidoreductase (EC 1.1.1.1), encoded by mbq:K668_01660 or hya:HY04AAS1_1631.
- Aldophosphamide + NADH + H+ ⇌ Alcophosphamide + NAD in the cytosol. alcophosphamide:NAD+ oxidoreductase (EC 1.1.1.1), encoded by mbq:K668_01660 or hya:HY04AAS1_1631.

Genes: mbq:K668_01660, hya:HY04AAS1_1631